Ubiquinone and other terpenoid-quinone biosynthesis in Staphylococcus lugdunensis (strain N920143)
Subsystem of Path2Models BMID000000142318, a genome-scale metabolic model of Staphylococcus lugdunensis (strain N920143). It holds 13 reactions and 9 genes.
The model assigns no subsystems; reactions are grouped by the KEGG pathway of their KEGG reaction, so a group may be only a fragment of its pathway. Arrows are two-way because the pipeline did not curate directions.

1. 4-(2-carboxyphenyl)-4-oxobutanoyl-CoA dehydratase (cyclizing), EC 4.1.3.36
   H2O + 1,4-dihydroxy-2-naphthoyl-CoA(4-) <-> H(+) + 4-(2'-carboxyphenyl)-4-oxobutyryl-CoA  (intracellular)
   Genes: SLUG_18230

2. O-Succinylbenzoate:CoA ligase (AMP-forming), EC 6.2.1.26
   diphosphate(3-) + AMP + 4-(2'-carboxyphenyl)-4-oxobutyryl-CoA <-> CoA + 2-succinatobenzoate + ATP  (intracellular)
   Genes: SLUG_11410

3. (1R,6R)-6-hydroxy-2-succinylcyclohexa-2,4-diene-1-carboxylate hydrolyase (2-succinylbenzoate-forming), EC 4.2.1.113
   2-succinatobenzoate + H2O <-> (1R,6R)-2-(3-carboxylatopropanoyl)-6-hydroxycyclohexa-2,4-diene-1-carboxylate  (intracellular)
   Genes: SLUG_11420

4. 2-succinyl-6-hydroxy-2,4-cyclohexadiene-1-carboxylate synthase, EC 4.2.99.20
   (1R,6R)-2-(3-carboxylatopropanoyl)-6-hydroxycyclohexa-2,4-diene-1-carboxylate + pyruvate <-> 2-succinyl-5-enolpyruvyl-6-hydroxy-3-cyclohexene-1-carboxylate  (intracellular)
   Genes: SLUG_18240

5. 2-succinyl-5-enolpyruvyl-6-hydroxy-3-cyclohexene-1-carboxylate synthase, EC 2.2.1.9
   H(+) + 2-oxoglutarate + isochorismate(2-) <-> CO(2) + 2-succinyl-5-enolpyruvyl-6-hydroxy-3-cyclohexene-1-carboxylate  (intracellular)
   Genes: SLUG_18250

6. all-trans-polyprenyl diphosphate:1,4-dihydroxy-2-naphthoate polyprenyltransferase, EC 2.5.1.74
   1,4-dihydroxy-2-naphthoate + all-trans-Octaprenyl diphosphate <-> diphosphate(3-) + CO(2) + 2-Demethylmenaquinone  (intracellular)
   Genes: SLUG_18270

7. S-adenosyl-L-methione:demethylmenaquinone methyltransferase, EC 2.1.1.163
   H(+) + S-adenosyl-L-homocysteine + Menaquinone <-> S-adenosyl-L-methionine + 2-Demethylmenaquinone  (intracellular)
   Genes: SLUG_14340

8. R06859, EC 2.1.1.163
   H(+) + Phylloquinone + S-adenosyl-L-homocysteine <-> S-adenosyl-L-methionine + demethylphylloquinone  (intracellular)
   Genes: SLUG_14340

9. R06858, EC 2.5.1.-
   1,4-dihydroxy-2-naphthoate + Phytyl diphosphate <-> diphosphate(3-) + CO(2) + demethylphylloquinone  (intracellular)
   Genes: SLUG_18270

10. R08774, EC 2.1.1.201
   S-adenosyl-L-homocysteine + 2-Polyprenyl-3-methyl-6-methoxy-1,4-benzoquinone <-> S-adenosyl-L-methionine + 2-Polyprenyl-6-methoxy-1,4-benzoquinone  (intracellular)
   Genes: SLUG_14340

11. methyltransferase, EC 2.1.1.163, 2.1.1.201
   H(+) + S-adenosyl-L-homocysteine + 2-Octaprenyl-3-methyl-6-methoxy-1,4-benzoquinone <-> S-adenosyl-L-methionine + 6-methoxy-2-octaprenyl-1,4-benzoquinone  (intracellular)
   Genes: SLUG_14340

12. chorismate hydroxymutase, EC 5.4.4.2, 5.4.99.6
   chorismate(2-) <-> isochorismate(2-)  (intracellular)
   Genes: SLUG_18260

13. L-tyrosine:2-oxoglutarate aminotransferase, EC 2.6.1.1, 2.6.1.5, 2.6.1.57, 2.6.1.9
   2-oxoglutarate + L-tyrosine zwitterion <-> 3-(4-hydroxyphenyl)pyruvate + L-glutamate  (intracellular)
   Genes: SLUG_20810

Genes: SLUG_18240, SLUG_18230, SLUG_11410, SLUG_11420, SLUG_18250, SLUG_18260, SLUG_14340, SLUG_18270, SLUG_20810